# Viral life cycle - HIV-1 - Streptococcus pneumoniae INV104 (serotype 1)
KEGG pathway sni03250
Organism: Streptococcus pneumoniae INV104 (serotype 1) (Prokaryotes > Bacteria > Bacilli > Streptococcus)
Derived from the reference map by orthology, which does not show that the pathway is active here.
Class: Genetic Information Processing > Information processing in viruses

Genes
* INV104_06420: putative cyclophilin type peptidyl-prolyl cis-trans isomerase [K03767; EC 5.2.1.8]
